output (mishakula-group/BioEMMA_article): ethylbenzene degradation (anaerobic)
Organism: an organism or community that the file does not name
19 reactions and 5 genes.

1. Succinyl-CoA:acetyl-CoA C-acyltransferase (rxn00598_c0), EC 2.3.1.16, 2.3.1.9
   CoA + 3-Oxoadipyl-CoA → Acetyl-CoA + Succinyl-CoA  (cytosol)
   Genes: BJKHBEAE_00895 or BJKHBEAE_00962 or BJKHBEAE_01083 or BJKHBEAE_03118 or BJKHBEAE_04013

2. acetyl-CoA:propanoyl-CoA 2-C-acetyltransferase (rxn00676_c0), EC 2.3.1.16, 2.3.1.9
   Acetyl-CoA + Propionyl-CoA ⇌ CoA + 2-Methylacetoacetyl-CoA  (cytosol)
   Genes: BJKHBEAE_00895 or BJKHBEAE_00962 or BJKHBEAE_01083 or BJKHBEAE_03118 or BJKHBEAE_04013

3. butanoyl-CoA:acetyl-CoA C-butanoyltransferase (rxn00874_c0), EC 2.3.1.16, 2.3.1.9
   Acetyl-CoA + Butyryl-CoA ⇌ CoA + 3-Oxohexanoyl-CoA  (cytosol)
   Genes: BJKHBEAE_00895 or BJKHBEAE_00962 or BJKHBEAE_01083 or BJKHBEAE_03118 or BJKHBEAE_04013

4. Octanoyl-CoA:acetyl-CoA C-acyltransferase (rxn02680_c0), EC 2.3.1.16, 2.3.1.9
   Acetyl-CoA + Octanoyl-CoA ⇌ CoA + 3-Oxodecanoyl-CoA  (cytosol)
   Genes: BJKHBEAE_00895 or BJKHBEAE_00962 or BJKHBEAE_01083 or BJKHBEAE_03118 or BJKHBEAE_04013

5. myristoyl-CoA:acetylCoA C-myristoyltransferase (rxn02804_c0), EC 2.3.1.16, 2.3.1.9
   Acetyl-CoA + Myristoyl-CoA ⇌ CoA + 3-Oxopalmitoyl-CoA  (cytosol)
   Genes: BJKHBEAE_00895 or BJKHBEAE_00962 or BJKHBEAE_01083 or BJKHBEAE_03118 or BJKHBEAE_04013

6. Decanoyl-CoA:acetyl-CoA C-acyltransferase (rxn03243_c0), EC 2.3.1.16, 2.3.1.9
   Acetyl-CoA + Decanoyl-CoA ⇌ CoA + 3-Oxododecanoyl-CoA  (cytosol)
   Genes: BJKHBEAE_00895 or BJKHBEAE_00962 or BJKHBEAE_01083 or BJKHBEAE_03118 or BJKHBEAE_04013

7. Hexanoyl-CoA:acetyl-CoA C-acyltransferase (rxn03248_c0), EC 2.3.1.16, 2.3.1.9
   Acetyl-CoA + Hexanoyl-CoA ⇌ CoA + 3-Oxooctanoyl-CoA  (cytosol)
   Genes: BJKHBEAE_00895 or BJKHBEAE_00962 or BJKHBEAE_01083 or BJKHBEAE_03118 or BJKHBEAE_04013

8. rxn03796 (rxn03796_c0), EC 2.3.1.16, 2.3.1.9
   CoA + Benzoyl acetyl-CoA ⇌ H+ + Acetyl-CoA + Benzoyl-CoA  (cytosol)
   Genes: BJKHBEAE_00895 or BJKHBEAE_00962 or BJKHBEAE_01083 or BJKHBEAE_03118 or BJKHBEAE_04013

9. Acyl-CoA:acetyl-CoA C-acyltransferase (rxn05831_c0), EC 2.3.1.16, 2.3.1.9
   Acetyl-CoA + Acyl-CoA ⇌ CoA + 3-Oxoacyl-CoA  (cytosol)
   Genes: BJKHBEAE_00895 or BJKHBEAE_00962 or BJKHBEAE_01083 or BJKHBEAE_03118 or BJKHBEAE_04013

10. Lauroyl-CoA:acetyl-CoA C-acyltransferase (rxn06510_c0), EC 2.3.1.16, 2.3.1.9
   Acetyl-CoA + Lauroyl-CoA ⇌ CoA + 3-Oxotetradecanoyl-CoA  (cytosol)
   Genes: BJKHBEAE_00895 or BJKHBEAE_00962 or BJKHBEAE_01083 or BJKHBEAE_03118 or BJKHBEAE_04013

11. rxn07681 (rxn07681_c0), EC 2.3.1.16, 2.3.1.9
   Acetyl-CoA + OPC6-CoA ⇌ CoA + 3-Oxo-OPC8-CoA  (cytosol)
   Genes: BJKHBEAE_00895 or BJKHBEAE_00962 or BJKHBEAE_01083 or BJKHBEAE_03118 or BJKHBEAE_04013

12. rxn07685 (rxn07685_c0), EC 2.3.1.16, 2.3.1.9
   Acetyl-CoA + OPC4-CoA ⇌ CoA + 3-Oxo-OPC6-CoA  (cytosol)
   Genes: BJKHBEAE_00895 or BJKHBEAE_00962 or BJKHBEAE_01083 or BJKHBEAE_03118 or BJKHBEAE_04013

13. rxn07689 (rxn07689_c0), EC 2.3.1.16, 2.3.1.9
   Acetyl-CoA + (+)-7-Isojasmonic acid CoA ⇌ CoA + 3-Oxo-OPC4-CoA  (cytosol)
   Genes: BJKHBEAE_00895 or BJKHBEAE_00962 or BJKHBEAE_01083 or BJKHBEAE_03118 or BJKHBEAE_04013

14. rxn07727 (rxn07727_c0), EC 2.3.1.16, 2.3.1.9
   Acetyl-CoA + (4Z,7Z,10Z,13Z,16Z,19Z)-Docosahexaenoyl-CoA ⇌ CoA + (6Z,9Z,12Z,15Z,18Z,21Z)-3-Oxotetracosahexa-6,9,12,15,18,21-enoyl-CoA  (cytosol)
   Genes: BJKHBEAE_00895 or BJKHBEAE_00962 or BJKHBEAE_01083 or BJKHBEAE_03118 or BJKHBEAE_04013

15. rxn07743 (rxn07743_c0), EC 2.3.1.16, 2.3.1.9
   Acetyl-CoA + (4Z,7Z,10Z,13Z,16Z)-Docosapentaenoyl-CoA ⇌ CoA + (6Z,9Z,12Z,15Z,18Z)-3-Oxotetracosapenta-6,9,12,15,18-enoyl-CoA  (cytosol)
   Genes: BJKHBEAE_00895 or BJKHBEAE_00962 or BJKHBEAE_01083 or BJKHBEAE_03118 or BJKHBEAE_04013

16. 7-methyl-3-oxo-6-octenoyl-CoA:acetyl-CoA C-acyltransferase (rxn07880_c0), EC 2.3.1.16, 2.3.1.9
   CoA + 7-Methyl-3-oxo-6-octenoyl-CoA ⇌ Acetyl-CoA + 5-Methylhex-4-enoyl-CoA  (cytosol)
   Genes: BJKHBEAE_00895 or BJKHBEAE_00962 or BJKHBEAE_01083 or BJKHBEAE_03118 or BJKHBEAE_04013

17. 3-methylcrotonyl-CoA:acetyl-CoA C-acyltransferase (rxn07884_c0), EC 2.3.1.16, 2.3.1.9
   CoA + 5-Methyl-3-oxo-4-hexenoyl-CoA ⇌ H+ + Acetyl-CoA + Dimethylacryloyl-CoA  (cytosol)
   Genes: BJKHBEAE_00895 or BJKHBEAE_00962 or BJKHBEAE_01083 or BJKHBEAE_03118 or BJKHBEAE_04013

18. acetyl-CoA C-acyltransferase, putative / 3-ketoacyl-CoA thiolase, putative (rxn03288_c0), EC 2.3.1.16, 2.3.1.9
   CoA + 3alpha,7alpha-Dihydroxy-5beta-24-oxocholestanoyl-CoA → Propionyl-CoA + Chenodeoxyglycocholoyl-CoA  (cytosol)
   Genes: BJKHBEAE_00895 or BJKHBEAE_00962 or BJKHBEAE_01083 or BJKHBEAE_03118 or BJKHBEAE_04013

19. 3-ketoacyl-CoA thiolase (rxn08767_c0), EC 2.3.1.16, 2.3.1.9
   CoA + 3-Oxostearoyl-CoA → H+ + Acetyl-CoA + Palmitoyl-CoA  (cytosol)
   Genes: BJKHBEAE_00895 or BJKHBEAE_00962 or BJKHBEAE_01083 or BJKHBEAE_03118 or BJKHBEAE_04013

Genes: BJKHBEAE_00895, BJKHBEAE_00962, BJKHBEAE_01083, BJKHBEAE_03118, BJKHBEAE_04013